Carbon fixation in photosynthetic organisms - Yersinia enterocolitica subsp. palearctica Y11 (serotype:0:3)
KEGG pathway yey00710
Organism: Yersinia enterocolitica subsp. palearctica Y11 (serotype:0:3) (Prokaryotes > Bacteria > Enterobacteria > Yersinia)
Derived from the reference map by orthology, which does not show that the pathway is active here.
Class: Metabolism > Energy metabolism

CAM (Crassulacean acid metabolism), dark (module M00168, complete in this genome)
(1) Phosphoenolpyruvate + CO2 => Oxaloacetate. Orthophosphate + Oxaloacetate <=> H2O + Phosphoenolpyruvate + CO2 (R00345, EC 4.1.1.31). Catalysed by phosphoenolpyruvate carboxylase: Y11_28121.
(2) Oxaloacetate => (S)-Malate. (S)-Malate + NAD+ <=> Oxaloacetate + NADH + H+ (R00342, EC 1.1.1.37). Catalysed by malate dehydrogenase: Y11_36521.

Reductive pentose phosphate cycle (Calvin cycle) (module M00165, partly present)
(1) CO2 + D-Ribulose 1,5-bisphosphate => 3-Phospho-D-glycerate. Reaction R00024. No gene is listed for this step.
(2) 3-Phospho-D-glycerate => 3-Phospho-D-glyceroyl phosphate. ATP + 3-Phospho-D-glycerate <=> ADP + 3-Phospho-D-glyceroyl phosphate (R01512, EC 2.7.2.3). Catalysed by phosphoglycerate kinase: Y11_23141.
(3) 3-Phospho-D-glyceroyl phosphate => D-Glyceraldehyde 3-phosphate. D-Glyceraldehyde 3-phosphate + Orthophosphate + NAD+ <=> 3-Phospho-D-glyceroyl phosphate + NADH + H+ (R01061, EC 1.2.1.12). Catalysed by glyceraldehyde 3-phosphate dehydrogenase (phosphorylating): Y11_11301.
(4) D-Glyceraldehyde 3-phosphate <=> Glycerone phosphate (R01015, EC 5.3.1.1). Catalysed by triosephosphate isomerase (TIM): Y11_28361.
(5) D-Glyceraldehyde 3-phosphate + Glycerone phosphate => D-Fructose 1,6-bisphosphate. D-Fructose 1,6-bisphosphate <=> Glycerone phosphate + D-Glyceraldehyde 3-phosphate (R01068, EC 4.1.2.13). Catalysed by fructose-bisphosphate aldolase, class II: Y11_23131.
(6) D-Fructose 1,6-bisphosphate => D-Fructose 6-phosphate. D-Fructose 1,6-bisphosphate + H2O <=> D-Fructose 6-phosphate + Orthophosphate (R00762, EC 3.1.3.11). Catalysed by fructose-1,6-bisphosphatase II: Y11_28281; fructose-1,6-bisphosphatase I: Y11_36481.
(7) D-Fructose 6-phosphate + D-Glyceraldehyde 3-phosphate <=> D-Erythrose 4-phosphate + D-Xylulose 5-phosphate (R01067, EC 2.2.1.1). Catalysed by transketolase: Y11_23161.
(8) D-Erythrose 4-phosphate + Glycerone phosphate => Sedoheptulose 1,7-bisphosphate. Sedoheptulose 1,7-bisphosphate <=> Glycerone phosphate + D-Erythrose 4-phosphate (R01829, EC 4.1.2.13). Catalysed by fructose-bisphosphate aldolase, class II: Y11_23131.
(9) From the product of step 7: D-Erythrose 4-phosphate + D-Fructose 6-phosphate => Sedoheptulose 7-phosphate + D-Glyceraldehyde 3-phosphate. Sedoheptulose 7-phosphate + D-Glyceraldehyde 3-phosphate <=> D-Erythrose 4-phosphate + D-Fructose 6-phosphate (R08575, EC 2.2.1.2). Catalysed by transaldolase: Y11_38361.
(10) From the product of step 8: Sedoheptulose 1,7-bisphosphate => Sedoheptulose 7-phosphate. Reaction R01845. No gene is listed for this step.
(11) Sedoheptulose 7-phosphate + D-Glyceraldehyde 3-phosphate <=> D-Ribose 5-phosphate + D-Xylulose 5-phosphate (R01641, EC 2.2.1.1). Catalysed by transketolase: Y11_23161.
(12) D-Ribose 5-phosphate <=> D-Ribulose 5-phosphate (R01056, EC 5.3.1.6). Catalysed by ribose 5-phosphate isomerase A: Y11_23041.
(13) From the product of step 11: D-Xylulose 5-phosphate => D-Ribulose 5-phosphate. D-Ribulose 5-phosphate <=> D-Xylulose 5-phosphate (R01529, EC 5.1.3.1). Catalysed by ribulose-phosphate 3-epimerase: Y11_32371.
(14) D-Ribulose 5-phosphate => D-Ribulose 1,5-bisphosphate. ATP + D-Ribulose 5-phosphate <=> ADP + D-Ribulose 1,5-bisphosphate (R01523, EC 2.7.1.19). Catalysed by phosphoribulokinase: Y11_32581.

Further reactions
Oxaloacetate => Phosphoenolpyruvate. ATP + Oxaloacetate <=> ADP + Phosphoenolpyruvate + CO2 (R00341, EC 4.1.1.49). Catalysed by phosphoenolpyruvate carboxykinase (ATP): Y11_32191.
(S)-Malate <=> Pyruvate + CO2. (S)-Malate + NADP+ <=> Pyruvate + CO2 + NADPH + H+ (R00216, EC 1.1.1.40). Catalysed by malate dehydrogenase (oxaloacetate-decarboxylating)(NADP+): Y11_00411.

Modules complete in this genome
CAM (Crassulacean acid metabolism), dark (M00168)
